A KEGG organism pathway
Organism: Staphylococcus equorum (Prokaryotes > Bacteria > Bacilli > Staphylococcus)
Genes are placed on KEGG's reference pathway by orthology. The organism may not use every step.
Only part of this genome's gene assignments is listed here. (part 3 of 3)

Other genes on the map
* SE1039_10450: phosphate acyltransferase [K03621; EC 2.3.1.274]

The pathway described above: Biosynthesis of secondary metabolites - Staphylococcus equorum
KEGG pathway seqo01110

Modules complete in this genome
* Valine/isoleucine biosynthesis, pyruvate => valine / 2-oxobutanoate => isoleucine (M00019)
* Cysteine biosynthesis, serine => cysteine (M00021)
* Shikimate pathway, phosphoenolpyruvate + erythrose-4P => chorismate (M00022)
* Tryptophan biosynthesis, chorismate => tryptophan (M00023)
* Riboflavin biosynthesis, plants and bacteria, GTP => riboflavin/FMN/FAD (M00125)
* C10-C20 isoprenoid biosynthesis, bacteria (M00364)
* Menaquinone biosynthesis, chorismate (+ polyprenyl-PP) => menaquinol (M00116)
* Threonine biosynthesis, aspartate => homoserine => threonine (M00018)
* Leucine biosynthesis, 2-oxoisovalerate => 2-oxoisocaproate (M00432)
* Siroheme biosynthesis, glutamyl-tRNA => siroheme (M00846)
* Staphyloferrin B biosynthesis, L-serine => staphyloferrin B (M00875)
* Staphyloferrin A biosynthesis, L-ornithine => staphyloferrin A (M00876)
* Staphyloxanthin biosynthesis, bacteria, farnesyl-PP => staphyloxanthin (M01038)

Related pathways
* Glycolysis / Gluconeogenesis; Citrate cycle (TCA cycle); Pentose phosphate pathway; Ascorbate and aldarate metabolism; Steroid biosynthesis; Ubiquinone and other terpenoid-quinone biosynthesis; Arginine biosynthesis; Purine metabolism; Alanine, aspartate and glutamate metabolism; Glycine, serine and threonine metabolism; Monobactam biosynthesis; Cysteine and methionine metabolism; Valine, leucine and isoleucine degradation; Valine, leucine and isoleucine biosynthesis; Lysine biosynthesis; Histidine metabolism; Tryptophan metabolism; Phenylalanine, tyrosine and tryptophan biosynthesis; Novobiocin biosynthesis; Cyanoamino acid metabolism; Starch and sucrose metabolism; Streptomycin biosynthesis; Glycerophospholipid metabolism; alpha-Linolenic acid metabolism; Glyoxylate and dicarboxylate metabolism; Butanoate metabolism; Riboflavin metabolism; Pantothenate and CoA biosynthesis; Porphyrin metabolism; Terpenoid backbone biosynthesis; Carotenoid biosynthesis; Sesquiterpenoid and triterpenoid biosynthesis; Biosynthesis of various other secondary metabolites; Biosynthesis of various antibiotics; Biosynthesis of various plant secondary metabolites
